# Biosynthesis of cofactors - Sinorhizobium terangae (part 2 of 2)
KEGG pathway steg01240
Organism: Sinorhizobium terangae (Prokaryotes > Bacteria > Alphaproteobacteria > Sinorhizobium)
The steps and any description are KEGG's general ones. This genome's genes are matched to them by orthology.

Cobalamin biosynthesis, cobyrinate a,c-diamide => cobalamin (module M00122, partly present):
(6) New starting compound: Dimethylbenzimidazole => N1-(5-Phospho-alpha-D-ribosyl)-5,6-dimethylbenzimidazole. Nicotinate D-ribonucleotide + Dimethylbenzimidazole <=> Nicotinate + N1-(5-Phospho-alpha-D-ribosyl)-5,6-dimethylbenzimidazole + H+ (R04148, EC 2.4.2.21). Catalysed by nicotinate-nucleotide--dimethylbenzimidazole phosphoribosyltransferase: cobT (QA637_08005).
(7) N1-(5-Phospho-alpha-D-ribosyl)-5,6-dimethylbenzimidazole => alpha-Ribazole. Reaction R04594. No gene is listed for this step.
(8) Adenosine-GDP-cobinamide + alpha-Ribazole => Cobamide coenzyme. Cobamide coenzyme + GMP <=> Adenosine-GDP-cobinamide + alpha-Ribazole (R05223, EC 2.7.8.26). Catalysed by adenosylcobinamide-GDP ribazoletransferase: QA637_08010.

Riboflavin biosynthesis, plants and bacteria, GTP => riboflavin/FMN/FAD (module M00125, partly present):
(1) GTP => 2,5-Diamino-6-(5-phospho-D-ribosylamino)pyrimidin-4(3H)-one. GTP + 4 H2O <=> Formate + 2,5-Diamino-6-(5-phospho-D-ribosylamino)pyrimidin-4(3H)-one + 2 Orthophosphate (R00425, EC 3.5.4.25). Catalysed by 3,4-dihydroxy 2-butanone 4-phosphate synthase / GTP cyclohydrolase II: ribB (QA637_02595).
(2) 2,5-Diamino-6-(5-phospho-D-ribosylamino)pyrimidin-4(3H)-one => 5-Amino-6-(5'-phosphoribosylamino)uracil. 2,5-Diamino-6-(5-phospho-D-ribosylamino)pyrimidin-4(3H)-one + H2O <=> 5-Amino-6-(5'-phosphoribosylamino)uracil + Ammonia (R03459, EC 3.5.4.26). Catalysed by diaminohydroxyphosphoribosylaminopyrimidine deaminase / 5-amino-6-(5-phosphoribosylamino)uracil reductase: ribD (QA637_04185).
(3) 5-Amino-6-(5'-phosphoribosylamino)uracil => 5-Amino-6-(5'-phospho-D-ribitylamino)uracil. 5-Amino-6-(5'-phospho-D-ribitylamino)uracil + NADP+ <=> 5-Amino-6-(5'-phosphoribosylamino)uracil + NADPH + H+ (R03458, EC 1.1.1.193). Catalysed by diaminohydroxyphosphoribosylaminopyrimidine deaminase / 5-amino-6-(5-phosphoribosylamino)uracil reductase: ribD.
(4) 5-Amino-6-(5'-phospho-D-ribitylamino)uracil => 5-Amino-6-(1-D-ribitylamino)uracil. Reaction R07280. No gene is listed for this step.
(5) New starting compound: D-Ribulose 5-phosphate => L-3,4-Dihydroxybutan-2-one 4-phosphate. D-Ribulose 5-phosphate <=> L-3,4-Dihydroxybutan-2-one 4-phosphate + Formate (R07281, EC 4.1.99.12). Catalysed by 3,4-dihydroxy 2-butanone 4-phosphate synthase / GTP cyclohydrolase II: ribB.
(6) 5-Amino-6-(1-D-ribitylamino)uracil + L-3,4-Dihydroxybutan-2-one 4-phosphate => 6,7-Dimethyl-8-(D-ribityl)lumazine. 5-Amino-6-(1-D-ribitylamino)uracil + L-3,4-Dihydroxybutan-2-one 4-phosphate <=> 6,7-Dimethyl-8-(D-ribityl)lumazine + 2 H2O + Orthophosphate (R04457, EC 2.5.1.78). Catalysed by 6,7-dimethyl-8-ribityllumazine synthase: ribH (QA637_04210), QA637_11165.
(7) 6,7-Dimethyl-8-(D-ribityl)lumazine => Riboflavin. 2 6,7-Dimethyl-8-(D-ribityl)lumazine <=> Riboflavin + 5-Amino-6-(1-D-ribitylamino)uracil (R00066, EC 2.5.1.9). Catalysed by riboflavin synthase: QA637_04190.
(8) Riboflavin => FMN. ATP + Riboflavin <=> ADP + FMN (R00549, EC 2.7.1.26). Catalysed by riboflavin kinase / FMN adenylyltransferase: QA637_02010.
(9) FMN => FAD. ATP + FMN <=> Diphosphate + FAD (R00161, EC 2.7.7.2). Catalysed by riboflavin kinase / FMN adenylyltransferase: QA637_02010.

Pimeloyl-ACP biosynthesis, BioC-BioH pathway, malonyl-ACP => pimeloyl-ACP (module M00572, partly present):
(1) Malonyl-[acyl-carrier protein] => Malonyl-[acp] methyl ester. Reaction R09543. No gene is listed for this step.
(2) Malonyl-[acp] methyl ester => 3-Ketoglutaryl-[acp] methyl ester. Malonyl-[acp] methyl ester + Malonyl-[acyl-carrier protein] <=> 3-Ketoglutaryl-[acp] methyl ester + CO2 + Acyl-carrier protein (R10115, EC 2.3.1.179, 2.3.1.41). Catalysed by 3-oxoacyl-[acyl-carrier-protein] synthase I: fabB (QA637_17960); 3-oxoacyl-[acyl-carrier-protein] synthase II: fabF (QA637_03855), QA637_08320, QA637_08325.
(3) 3-Ketoglutaryl-[acp] methyl ester => 3-Hydroxyglutaryl-[acp] methyl ester. 3-Ketoglutaryl-[acp] methyl ester + NADPH + H+ <=> 3-Hydroxyglutaryl-[acp] methyl ester + NADP+ (R10116, EC 1.1.1.100). Catalysed by 3-oxoacyl-[acyl-carrier protein] reductase: fabG (QA637_03845), QA637_15310, QA637_18660.
(4) 3-Hydroxyglutaryl-[acp] methyl ester => Enoylglutaryl-[acp] methyl ester. 3-Hydroxyglutaryl-[acp] methyl ester <=> Enoylglutaryl-[acp] methyl ester + H2O (R10117, EC 4.2.1.59). Catalysed by 3-hydroxyacyl-[acyl-carrier-protein] dehydratase: fabZ (QA637_05730), QA637_08330.
(5) Enoylglutaryl-[acp] methyl ester => Glutaryl-[acp] methyl ester. Enoylglutaryl-[acp] methyl ester + NADPH + H+ <=> Glutaryl-[acp] methyl ester + NADP+ (R10118, EC 1.3.1.10). Catalysed by enoyl-[acyl-carrier protein] reductase I: fabI (QA637_02570), fabI (QA637_17955), fabI (QA637_24135).
(6) Glutaryl-[acp] methyl ester => 3-Ketopimeloyl-[acp] methyl ester. Glutaryl-[acp] methyl ester + Malonyl-[acyl-carrier protein] <=> 3-Ketopimeloyl-[acp] methyl ester + CO2 + Acyl-carrier protein (R10119, EC 2.3.1.179, 2.3.1.41). Catalysed by 3-oxoacyl-[acyl-carrier-protein] synthase I: fabB; 3-oxoacyl-[acyl-carrier-protein] synthase II: fabF, QA637_08320, QA637_08325.
(7) 3-Ketopimeloyl-[acp] methyl ester => 3-Hydroxypimeloyl-[acp] methyl ester. 3-Ketopimeloyl-[acp] methyl ester + NADPH + H+ <=> 3-Hydroxypimeloyl-[acp] methyl ester + NADP+ (R10120, EC 1.1.1.100). Catalysed by 3-oxoacyl-[acyl-carrier protein] reductase: fabG, QA637_15310, QA637_18660.
(8) 3-Hydroxypimeloyl-[acp] methyl ester => Enoylpimeloyl-[acp] methyl ester. 3-Hydroxypimeloyl-[acp] methyl ester <=> Enoylpimeloyl-[acp] methyl ester + H2O (R10121, EC 4.2.1.59). Catalysed by 3-hydroxyacyl-[acyl-carrier-protein] dehydratase: fabZ, QA637_08330.
(9) Enoylpimeloyl-[acp] methyl ester => Pimeloyl-[acyl-carrier protein] methyl ester. Enoylpimeloyl-[acp] methyl ester + NADPH + H+ <=> Pimeloyl-[acyl-carrier protein] methyl ester + NADP+ (R10122, EC 1.3.1.10). Catalysed by enoyl-[acyl-carrier protein] reductase I: fabI.
(10) Pimeloyl-[acyl-carrier protein] methyl ester => Pimeloyl-[acyl-carrier protein]. Reaction R09725. No gene is listed for this step.

Ubiquinone biosynthesis, O2-independent, prokaryotes, chorismate (+ polyprenyl-PP) => ubiquinol (module M00989, partly present):
(1) Chorismate <=> 4-Hydroxybenzoate. Reaction R01302. No gene is listed for this step.
(2) 4-Hydroxybenzoate + all-trans-Polyprenyl diphosphate => 4-Hydroxy-3-polyprenylbenzoate. all-trans-Polyprenyl diphosphate + 4-Hydroxybenzoate <=> 4-Hydroxy-3-polyprenylbenzoate + Diphosphate (R05000, EC 2.5.1.39). Catalysed by 4-hydroxybenzoate polyprenyltransferase: ubiA (QA637_02395).
(3) 4-Hydroxy-3-polyprenylbenzoate => 2-Polyprenylphenol. 2-Polyprenylphenol + CO2 <=> 4-Hydroxy-3-polyprenylbenzoate (R04985, EC 4.1.1.98). Catalysed by 4-hydroxy-3-polyprenylbenzoate decarboxylase: QA637_20045; flavin prenyltransferase: QA637_20050.
(4) 2-Polyprenylphenol => 2-Polyprenyl-6-hydroxyphenol. 2-Polyprenylphenol + Prephenate + Acceptor <=> 2-Polyprenyl-6-hydroxyphenol + Phenylpyruvate + CO2 + Reduced acceptor (R13439, EC 1.97.1.15). Catalysed by 2-(all-trans-polyprenyl)phenol 6-hydroxylase (prephenate) UbiU: QA637_20035; 2-(all-trans-polyprenyl)phenol 6-hydroxylase (prephenate) UbiV: QA637_20030.
(5) 2-Polyprenyl-6-hydroxyphenol => 2-Polyprenyl-6-methoxyphenol. 2-Polyprenyl-6-hydroxyphenol + S-Adenosyl-L-methionine <=> 2-Polyprenyl-6-methoxyphenol + S-Adenosyl-L-homocysteine (R08769, EC 2.1.1.222). Catalysed by 2-polyprenyl-6-hydroxyphenyl methylase / 3-demethylubiquinone-9 3-methyltransferase: ubiG (QA637_13275).
(6) 2-Polyprenyl-6-methoxyphenol => 2-Methoxy-6-all-trans-polyprenyl-1,4-benzoquinol. 2-Polyprenyl-6-methoxyphenol + Prephenate + Acceptor <=> 2-Methoxy-6-all-trans-polyprenyl-1,4-benzoquinol + Phenylpyruvate + CO2 + Reduced acceptor (R13440, EC 1.97.1.15). Catalysed by 2-(all-trans-polyprenyl)phenol 6-hydroxylase (prephenate) UbiU: QA637_20035; 2-(all-trans-polyprenyl)phenol 6-hydroxylase (prephenate) UbiV: QA637_20030.
(7) 2-Methoxy-6-all-trans-polyprenyl-1,4-benzoquinol => 5-Methoxy-2-methyl-3-(all-trans-polyprenyl)benzene-1,4-diol. S-Adenosyl-L-methionine + 2-Methoxy-6-all-trans-polyprenyl-1,4-benzoquinol <=> S-Adenosyl-L-homocysteine + 5-Methoxy-2-methyl-3-(all-trans-polyprenyl)benzene-1,4-diol (R09737, EC 2.1.1.201). Catalysed by demethylmenaquinone methyltransferase / 2-methoxy-6-polyprenyl-1,4-benzoquinol methylase: ubiE (QA637_18685).
(8) 5-Methoxy-2-methyl-3-(all-trans-polyprenyl)benzene-1,4-diol => 3-Demethylubiquinol. 5-Methoxy-2-methyl-3-(all-trans-polyprenyl)benzene-1,4-diol + Prephenate + Acceptor <=> 3-Demethylubiquinol + Phenylpyruvate + CO2 + Reduced acceptor (R13441, EC 1.97.1.15). Catalysed by 2-(all-trans-polyprenyl)phenol 6-hydroxylase (prephenate) UbiU: QA637_20035; 2-(all-trans-polyprenyl)phenol 6-hydroxylase (prephenate) UbiV: QA637_20030.
(9) 3-Demethylubiquinol => Ubiquinol. S-Adenosyl-L-methionine + 3-Demethylubiquinol <=> S-Adenosyl-L-homocysteine + Ubiquinol (R12657, EC 2.1.1.64). Catalysed by 2-polyprenyl-6-hydroxyphenyl methylase / 3-demethylubiquinone-9 3-methyltransferase: ubiG.

De novo pyrimidine biosynthesis, glutamine (+ PRPP) => UMP (module M00051, partly present):
(1) L-Glutamine => Carbamoyl phosphate. 2 ATP + L-Glutamine + HCO3- + H2O <=> 2 ADP + Orthophosphate + L-Glutamate + Carbamoyl phosphate (R00575, EC 6.3.5.5). Catalysed by carbamoyl-phosphate synthase large subunit: carB (QA637_06700), QA637_20655; carbamoyl-phosphate synthase small subunit: carA (QA637_11595).
(2) Carbamoyl phosphate => N-Carbamoyl-L-aspartate. Carbamoyl phosphate + L-Aspartate <=> Orthophosphate + N-Carbamoyl-L-aspartate (R01397, EC 2.1.3.2). Catalysed by aspartate carbamoyltransferase catalytic subunit: QA637_04680.
(3) N-Carbamoyl-L-aspartate => (S)-Dihydroorotate. (S)-Dihydroorotate + H2O <=> N-Carbamoyl-L-aspartate (R01993, EC 3.5.2.3). Catalysed by dihydroorotase: pyrC (QA637_00595), QA637_04675.
(4) (S)-Dihydroorotate => Orotate. (S)-Dihydroorotate + Quinone <=> Orotate + Hydroquinone (R01868, EC 1.3.5.2). Catalysed by dihydroorotate dehydrogenase: QA637_00865.
(5) Orotate + 5-Phospho-alpha-D-ribose 1-diphosphate => Orotidine 5'-phosphate. Orotidine 5'-phosphate + Diphosphate <=> Orotate + 5-Phospho-alpha-D-ribose 1-diphosphate (R01870, EC 2.4.2.10). Catalysed by orotate phosphoribosyltransferase: QA637_00600.
(6) Orotidine 5'-phosphate => UMP. Orotidine 5'-phosphate <=> UMP + CO2 (R00965, EC 4.1.1.23). Catalysed by orotidine-5'-phosphate decarboxylase: pyrF (QA637_18485).

Pyridoxal phosphate biosynthesis, erythrose-4P => pyridoxal-P (module M00124, partly present):
(1) D-Erythrose 4-phosphate <=> 4-Phospho-D-erythronate. Reaction R01825. No gene is listed for this step.
(2) 4-Phospho-D-erythronate <=> 2-Oxo-3-hydroxy-4-phosphobutanoate. Reaction R04210. No gene is listed for this step.
(3) 2-Oxo-3-hydroxy-4-phosphobutanoate <=> O-Phospho-4-hydroxy-L-threonine. O-Phospho-4-hydroxy-L-threonine + 2-Oxoglutarate <=> 2-Oxo-3-hydroxy-4-phosphobutanoate + L-Glutamate (R05085, EC 2.6.1.52). Catalysed by phosphoserine aminotransferase: QA637_13815.
(4) O-Phospho-4-hydroxy-L-threonine => 2-Amino-3-oxo-4-phosphonooxybutyrate. O-Phospho-4-hydroxy-L-threonine + NAD+ <=> 2-Amino-3-oxo-4-phosphonooxybutyrate + NADH + H+ (R05681, EC 1.1.1.262). Catalysed by 4-hydroxythreonine-4-phosphate dehydrogenase: pdxA (QA637_03880).
(5) 2-Amino-3-oxo-4-phosphonooxybutyrate => 3-Amino-2-oxopropyl phosphate. 2-Amino-3-oxo-4-phosphonooxybutyrate <=> 3-Amino-2-oxopropyl phosphate + CO2 (R07406, EC 1.1.1.262). Catalysed by 4-hydroxythreonine-4-phosphate dehydrogenase: pdxA.
(6) 3-Amino-2-oxopropyl phosphate => Pyridoxine phosphate. 3-Amino-2-oxopropyl phosphate + 1-Deoxy-D-xylulose 5-phosphate <=> Pyridoxine phosphate + Orthophosphate + 2 H2O (R05838, EC 2.6.99.2). Catalysed by pyridoxine 5-phosphate synthase: QA637_10445.
(7) Pyridoxine phosphate => Pyridoxal phosphate. Pyridoxine phosphate + Oxygen <=> Hydrogen peroxide + Pyridoxal phosphate (R00278, EC 1.4.3.5). Catalysed by pyridoxamine 5'-phosphate oxidase: pdxH (QA637_02555).

Thiamine biosynthesis, prokaryotes, AIR (+ DXP/glycine) => TMP/TPP (module M00895, partly present):
(1) Sulfur-carrier protein => Adenylyl-[sulfur-carrier protein]. Reaction R07459. No gene is listed for this step.
(2) Adenylyl-[sulfur-carrier protein] => Thiocarboxy-[sulfur-carrier protein]. Reaction R07461. No gene is listed for this step.
(3) New starting compound: Glycine => Iminoglycine. Glycine + Oxygen <=> Iminoglycine + Hydrogen peroxide (R07463, EC 1.4.3.19). Catalysed by glycine oxidase: thiO (QA637_19750).
(4) 1-Deoxy-D-xylulose 5-phosphate + Iminoglycine + Thiocarboxy-[sulfur-carrier protein] => 2-[(2R,5Z)-2-Carboxy-4-methylthiazol-5(2H)-ylidene]ethyl phosphate. 1-Deoxy-D-xylulose 5-phosphate + Iminoglycine + Thiocarboxy-[sulfur-carrier protein] <=> 2-[(2R,5Z)-2-Carboxy-4-methylthiazol-5(2H)-ylidene]ethyl phosphate + Sulfur-carrier protein + 2 H2O (R10247, EC 2.8.1.10). Catalysed by thiazole synthase: QA637_19740.
(5) 2-[(2R,5Z)-2-Carboxy-4-methylthiazol-5(2H)-ylidene]ethyl phosphate => 2-(2-Carboxy-4-methylthiazol-5-yl)ethyl phosphate. Reaction R09977. No gene is listed for this step.
(6) New starting compound: Aminoimidazole ribotide => 4-Amino-2-methyl-5-(phosphooxymethyl)pyrimidine. Aminoimidazole ribotide + S-Adenosyl-L-methionine <=> 4-Amino-2-methyl-5-(phosphooxymethyl)pyrimidine + 5'-Deoxyadenosine + L-Methionine + Formate + CO (R03472, EC 4.1.99.17). Catalysed by phosphomethylpyrimidine synthase: thiC (QA637_19755).
(7) 4-Amino-2-methyl-5-(phosphooxymethyl)pyrimidine => 4-Amino-5-hydroxymethyl-2-methylpyrimidine diphosphate. ATP + 4-Amino-2-methyl-5-(phosphooxymethyl)pyrimidine <=> ADP + 4-Amino-5-hydroxymethyl-2-methylpyrimidine diphosphate (R04509, EC 2.7.4.7). Catalysed by hydroxymethylpyrimidine/phosphomethylpyrimidine kinase: thiD (QA637_23110).
(8) 4-Amino-5-hydroxymethyl-2-methylpyrimidine diphosphate + 2-(2-Carboxy-4-methylthiazol-5-yl)ethyl phosphate => Thiamin monophosphate. 4-Amino-5-hydroxymethyl-2-methylpyrimidine diphosphate + 2-(2-Carboxy-4-methylthiazol-5-yl)ethyl phosphate <=> Thiamin monophosphate + Diphosphate + CO2 (R10712, EC 2.5.1.3). Catalysed by thiamine-phosphate pyrophosphorylase: QA637_14090, QA637_19735.
(9) Thiamin monophosphate => Thiamin diphosphate. Reaction R00617. No gene is listed for this step.

Further reactions:
Demethylmenaquinol => Menaquinol. Demethylmenaquinol + S-Adenosyl-L-methionine <=> Menaquinol + S-Adenosyl-L-homocysteine (R09736, EC 2.1.1.163). Catalysed by demethylmenaquinone methyltransferase / 2-methoxy-6-polyprenyl-1,4-benzoquinol methylase: ubiE.
2-Polyprenyl-6-methoxyphenol => 2-Methoxy-6-all-trans-polyprenyl-1,4-benzoquinol. 2-Polyprenyl-6-methoxyphenol + Oxygen <=> 2-Methoxy-6-all-trans-polyprenyl-1,4-benzoquinol + H2O (R12658, EC 1.14.13.-). Catalysed by 2-octaprenyl-6-methoxyphenol hydroxylase: QA637_06190, QA637_15960.
Coproporphyrin III => Fe-coproporphyrin III. Fe-coproporphyrin III + 2 H+ <=> Coproporphyrin III + Fe2+ (R11329, EC 4.99.1.9). Catalysed by protoporphyrin/coproporphyrin ferrochelatase: hemH.
L-Formylkynurenine => L-Kynurenine. L-Formylkynurenine + H2O <=> Formate + L-Kynurenine (R01959, EC 3.5.1.9). Catalysed by arylformamidase: QA637_22575.
D-Fructose 6-phosphate => D-Mannose 6-phosphate. D-Mannose 6-phosphate <=> D-Fructose 6-phosphate (R00772, EC 5.3.1.8). Catalysed by mannose-6-phosphate isomerase: pmi (QA637_15170).
Glycine => 5-Aminolevulinate. Succinyl-CoA + Glycine <=> 5-Aminolevulinate + CoA + CO2 (R00830, EC 2.3.1.37). Catalysed by 5-aminolevulinate synthase: hemA (QA637_15210).
Sirohydrochlorin => Siroheme. Siroheme + 2 H+ <=> Fe2+ + Sirohydrochlorin (R02864, EC 4.99.1.4). Catalysed by uroporphyrin-III C-methyltransferase / precorrin-2 dehydrogenase / sirohydrochlorin ferrochelatase: cysG, QA637_20385.
D-Glucose 1-phosphate => UDP-glucose. UTP + D-Glucose 1-phosphate <=> Diphosphate + UDP-glucose (R00289, EC 2.7.7.9). Catalysed by UTP--glucose-1-phosphate uridylyltransferase: galU (QA637_14240), QA637_23125.
UDP-glucose => UDP-glucuronate. UDP-glucose + H2O + 2 NAD+ <=> UDP-glucuronate + 2 NADH + 2 H+ (R00286, EC 1.1.1.22). Catalysed by UDPglucose 6-dehydrogenase: rkpK (QA637_03575).
L-Gulonate => L-Gulono-1,4-lactone. L-Gulono-1,4-lactone + H2O <=> L-Gulonate (R02933, EC 3.1.1.17). Catalysed by gluconolactonase: QA637_28225.
Thiamine => Thiamin diphosphate. ATP + Thiamine <=> AMP + Thiamin diphosphate (R00619, EC 2.7.6.2). Catalysed by thiamine pyrophosphokinase: QA637_16255.
3-Aminopropanal => beta-Alanine. 3-Aminopropanal + NAD+ + H2O <=> beta-Alanine + NADH + H+ (R00904, EC 1.2.1.3). Catalysed by aldehyde dehydrogenase (NAD+): QA637_12895, QA637_24710, QA637_25485.
8-Amino-7-(carboxyamino)nonanoate => Dethiobiotin. 8-Amino-7-(carboxyamino)nonanoate + ATP <=> Dethiobiotin + ADP + Orthophosphate (R12934, EC 6.3.3.3). Catalysed by dethiobiotin synthetase: bioD.
Chorismate => 4-Amino-4-deoxychorismate. Chorismate + L-Glutamine <=> 4-Amino-4-deoxychorismate + L-Glutamate (R01716, EC 2.6.1.85). Catalysed by para-aminobenzoate synthetase component I: QA637_14180.
4-Amino-4-deoxychorismate => 4-Aminobenzoate. 4-Amino-4-deoxychorismate <=> 4-Aminobenzoate + Pyruvate (R05553, EC 4.1.3.38). Catalysed by 4-amino-4-deoxychorismate lyase: QA637_14185.
Phylloquinone => Phylloquinol. Phylloquinone + NADH + H+ <=> Phylloquinol + NAD+ (R03816, EC 1.6.5.2). Catalysed by NAD(P)H dehydrogenase (quinone): QA637_26930; NAD(P)H dehydrogenase (quinone): wrbA (QA637_06350); NAD(P)H dehydrogenase (quinone): QA637_10395.
Heme => Heme O. Heme + H2O + trans,trans-Farnesyl diphosphate <=> Heme O + Diphosphate (R07411, EC 2.5.1.141). Catalysed by heme o synthase: QA637_02620.
Heme O => Heme A. Heme O + H2O + 2 Acceptor <=> Heme A + 2 Reduced acceptor (R07412, EC 1.17.99.9). Catalysed by heme a synthase: QA637_04330.
GTP => 7,8-Dihydroneopterin 3'-triphosphate. GTP + H2O <=> 7,8-Dihydroneopterin 3'-triphosphate + Formate (R00424, EC 3.5.4.16). Catalysed by GTP cyclohydrolase IA: folE.
7,8-Dihydroneopterin 3'-triphosphate => 6-Pyruvoyltetrahydropterin. 7,8-Dihydroneopterin 3'-triphosphate <=> 6-Pyruvoyltetrahydropterin + Triphosphate (R04286, EC 4.2.3.12). Catalysed by 6-pyruvoyltetrahydropterin/6-carboxytetrahydropterin synthase: queD (QA637_23235).
4-Methyl-5-(2-phosphooxyethyl)thiazole + 4-Amino-5-hydroxymethyl-2-methylpyrimidine diphosphate => Thiamin monophosphate. 4-Amino-5-hydroxymethyl-2-methylpyrimidine diphosphate + 4-Methyl-5-(2-phosphooxyethyl)thiazole <=> Diphosphate + Thiamin monophosphate (R03223, EC 2.5.1.3). Catalysed by thiamine-phosphate pyrophosphorylase: QA637_14090, QA637_19735.
Menaquinone => Menaquinol. Menaquinone + H+ + NADH <=> Menaquinol + NAD+ (R02964, EC 1.6.5.2). Catalysed by NAD(P)H dehydrogenase (quinone): QA637_26930; NAD(P)H dehydrogenase (quinone): wrbA; NAD(P)H dehydrogenase (quinone): QA637_10395.
NAD+ => NADP+. ATP + NAD+ <=> ADP + NADP+ (R00104, EC 2.7.1.23). Catalysed by NAD+ kinase: QA637_04820.
Dihydrofolate <=> Folate. Dihydrofolate + NAD+ <=> Folate + NADH + H+ (R02235, EC 1.5.1.3). Catalysed by dihydrofolate reductase: QA637_10660.
Folate => Tetrahydrofolate. Tetrahydrofolate + 2 NAD+ <=> Folate + 2 NADH + 2 H+ (R00937, EC 1.5.1.3). Catalysed by dihydrofolate reductase: QA637_10660.
Tetrahydrofolate <=> THF-L-glutamate. ATP + Tetrahydrofolate + L-Glutamate <=> ADP + Orthophosphate + THF-L-glutamate (R00942, EC 6.3.2.17). Catalysed by dihydrofolate synthase / folylpolyglutamate synthase: QA637_16865.
Folate => Tetrahydrofolate. Tetrahydrofolate + 2 NADP+ <=> Folate + 2 NADPH + 2 H+ (R00940, EC 1.5.1.3). Catalysed by dihydrofolate reductase: QA637_10660.
Dihydrofolate <=> Folate. Dihydrofolate + NADP+ <=> Folate + NADPH + H+ (R02236, EC 1.5.1.3). Catalysed by dihydrofolate reductase: QA637_10660.
UDP-glucuronate <=> UDP-D-galacturonate (R01385, EC 5.1.3.6). Catalysed by UDP-glucuronate 4-epimerase: QA637_03580.
4-Amino-5-hydroxymethyl-2-methylpyrimidine => 4-Amino-2-methyl-5-(phosphooxymethyl)pyrimidine. ATP + 4-Amino-5-hydroxymethyl-2-methylpyrimidine <=> ADP + 4-Amino-2-methyl-5-(phosphooxymethyl)pyrimidine (R03471, EC 2.7.1.49). Catalysed by hydroxymethylpyrimidine/phosphomethylpyrimidine kinase: thiD.
Enzyme N6-(dihydrolipoyl)lysine <=> Enzyme N6-(lipoyl)lysine. Enzyme N6-(dihydrolipoyl)lysine + NAD+ <=> Enzyme N6-(lipoyl)lysine + NADH + H+ (R07618, EC 1.8.1.4). Catalysed by dihydrolipoyl dehydrogenase: lpdA (QA637_05465), lpdA (QA637_14870), lpdA (QA637_15495).
Pyridoxal <=> Pyridoxal phosphate. ATP + Pyridoxal <=> ADP + Pyridoxal phosphate (R00174, EC 2.7.1.35). Catalysed by pyridoxine kinase: pdxY (QA637_16580).
L-Methionine => S-Adenosyl-L-methionine. Orthophosphate + Diphosphate + S-Adenosyl-L-methionine <=> ATP + L-Methionine + H2O (R00177, EC 2.5.1.6). Catalysed by S-adenosylmethionine synthetase: metK (QA637_00240).
Nicotinamide => Nicotinate. Nicotinamide + H2O <=> Nicotinate + Ammonia (R01268, EC 3.5.1.19). Catalysed by nicotinamidase/pyrazinamidase: pncA (QA637_01025).
Nicotinate => Nicotinate D-ribonucleotide. Nicotinate D-ribonucleotide + Diphosphate + ADP + Orthophosphate <=> Nicotinate + 5-Phospho-alpha-D-ribose 1-diphosphate + ATP + H2O + H+ (R01724, EC 6.3.4.21). Catalysed by nicotinate phosphoribosyltransferase: pncB (QA637_01030).
Cob(I)alamin => Cobamide coenzyme. ATP + Cob(I)alamin <=> Triphosphate + Cobamide coenzyme (R01492, EC 2.5.1.17). Catalysed by cob(I)alamin adenosyltransferase: QA637_13405; cob(I)alamin adenosyltransferase: cobO.
Pyridoxine <=> Pyridoxine phosphate. ATP + Pyridoxine <=> ADP + Pyridoxine phosphate (R01909, EC 2.7.1.35). Catalysed by pyridoxine kinase: pdxY.
3-(4-Hydroxyphenyl)pyruvate => Homogentisate. 3-(4-Hydroxyphenyl)pyruvate + Oxygen <=> Homogentisate + CO2 (R02521, EC 1.13.11.27). Catalysed by 4-hydroxyphenylpyruvate dioxygenase: hppD (QA637_14910).
L-Cysteine => [Enzyme]-S-sulfanylcysteine. [Enzyme]-cysteine + L-Cysteine <=> [Enzyme]-S-sulfanylcysteine + L-Alanine (R07460, EC 2.8.1.7). Catalysed by cysteine desulfurase: QA637_07280, nifS (QA637_30335).
Reduced FMN => Dimethylbenzimidazole. Reduced FMN + Oxygen <=> Dimethylbenzimidazole + D-Erythrose 4-phosphate + H2O (R09083, EC 1.13.11.79). Catalysed by 5,6-dimethylbenzimidazole synthase: bluB (QA637_07800).
7,8-Dihydrobiopterin => Tetrahydrobiopterin. Tetrahydrobiopterin + NADP+ <=> 7,8-Dihydrobiopterin + NADPH + H+ (R11765, EC 1.5.1.3). Catalysed by dihydrofolate reductase: QA637_10660.
THF-polyglutamate <=> THF-polyglutamate. ATP + THF-polyglutamate(n) + L-Glutamate <=> ADP + Orthophosphate + THF-polyglutamate(n+1) (R04241, EC 6.3.2.17). Catalysed by dihydrofolate synthase / folylpolyglutamate synthase: QA637_16865.

Other genes on the map:
QA637_20040: SCP2 sterol-binding domain-containing protein [K24843]

Modules complete in this genome:
Tetrahydrofolate biosynthesis, GTP => THF (M00126)
Adenine ribonucleotide biosynthesis, IMP => ADP,ATP (M00049)
Pyrimidine ribonucleotide biosynthesis, UMP => UDP/UTP,CDP/CTP (M00052)
C1-unit interconversion, prokaryotes (M00140)
NAD biosynthesis, aspartate => quinolinate => NAD (M00115)
Glutathione biosynthesis, glutamate => glutathione (M00118)
Pantothenate biosynthesis, valine/L-aspartate => pantothenate (M00119)
Coenzyme A biosynthesis, pantothenate => CoA (M00120)
Biotin biosynthesis, pimeloyl-ACP/CoA => biotin (M00123)
Lipoic acid biosynthesis, plants and bacteria, octanoyl-ACP => dihydrolipoyl-E2/H (M00881)
Molybdenum cofactor biosynthesis, GTP => molybdenum cofactor (M00880)
Cobalamin biosynthesis, aerobic, uroporphyrinogen III => precorrin 2 => cobyrinate a,c-diamide (M00925)
